One subsystem of Gut microbiome atlas model msp_0792, a genome-scale metabolic model of Clostridium perfringens (metagenomic species pangenome msp_0792): 4 reactions.
The model file names no subsystems; reactions are grouped by the subsystem or pathway that their identifiers have in BiGG, VMH, KEGG or MetaCyc, so a group may be only a fragment of its pathway.

- H2O + Taurocholate ⇌ Taurine + Cholate in the cytosol. Taurocholate amidohydrolase (EC 3.5.1.24), no gene assigned.
- H2O + Taurochenodeoxycholate ⇌ Taurine + Chenodiol in the cytosol. chenodeoxycholoyltaurine amidohydrolase (EC 3.5.1.24, 3.5.1.74), no gene assigned.
- H2O + Glycochenodeoxycholate ⇌ Glycine + Chenodiol in the cytosol. Glycochenodeoxycholate amidohydrolase (EC 3.5.1.24), no gene assigned.
- H2O + Glycocholate ⇌ Glycine + Cholate in the cytosol. Glycocholate amidohydrolase (EC 3.5.1.24), no gene assigned.

Subsystem: Primary bile acid biosynthesis